Biosynthesis of secondary metabolites - Pseudonocardia sp. EC080619-01 (part 2 of 3)
KEGG pathway pecq01110
Organism: Pseudonocardia sp. EC080619-01 (Prokaryotes > Bacteria > Actinomycetota > Pseudonocardia)
Projected from a reference pathway through KEGG orthologs, so not all of it need apply to this organism.

Shikimate pathway, phosphoenolpyruvate + erythrose-4P => chorismate (module M00022, partly present)
5. Shikimate <=> Shikimate 3-phosphate. ATP + Shikimate <=> ADP + Shikimate 3-phosphate (R02412, EC 2.7.1.71). Catalysed by shikimate kinase: AD017_24570.
6. Shikimate 3-phosphate <=> 5-O-(1-Carboxyvinyl)-3-phosphoshikimate. Phosphoenolpyruvate + Shikimate 3-phosphate <=> Orthophosphate + 5-O-(1-Carboxyvinyl)-3-phosphoshikimate (R03460, EC 2.5.1.19). Catalysed by 3-phosphoshikimate 1-carboxyvinyltransferase: AD017_18365.
7. 5-O-(1-Carboxyvinyl)-3-phosphoshikimate <=> Chorismate. 5-O-(1-Carboxyvinyl)-3-phosphoshikimate <=> Chorismate + Orthophosphate (R01714, EC 4.2.3.5). Catalysed by chorismate synthase: AD017_24565.

Tryptophan biosynthesis, chorismate => tryptophan (module M00023, partly present)
1. Chorismate <=> Anthranilate. Chorismate + Ammonia <=> Anthranilate + Pyruvate + H2O (R00985, EC 4.1.3.27). Catalysed by anthranilate synthase component I: AD017_02520. Alternatively: Chorismate + L-Glutamine <=> Anthranilate + Pyruvate + L-Glutamate (R00986, EC 4.1.3.27). Catalysed by anthranilate synthase component I: AD017_02520.
2. Anthranilate <=> N-(5-Phospho-D-ribosyl)anthranilate. N-(5-Phospho-D-ribosyl)anthranilate + Diphosphate <=> Anthranilate + 5-Phospho-alpha-D-ribose 1-diphosphate (R01073, EC 2.4.2.18). Catalysed by anthranilate phosphoribosyltransferase: AD017_22630.
3. N-(5-Phospho-D-ribosyl)anthranilate <=> 1-(2-Carboxyphenylamino)-1-deoxy-D-ribulose 5-phosphate (R03509, EC 5.3.1.24). Catalysed by phosphoribosylanthranilate isomerase: AD017_20635; phosphoribosyl isomerase A: AD017_02550.
4. 1-(2-Carboxyphenylamino)-1-deoxy-D-ribulose 5-phosphate <=> Indoleglycerol phosphate. 1-(2-Carboxyphenylamino)-1-deoxy-D-ribulose 5-phosphate <=> Indoleglycerol phosphate + CO2 + H2O (R03508, EC 4.1.1.48). Catalysed by indole-3-glycerol phosphate synthase: AD017_02510.
5. Indoleglycerol phosphate <=> L-Tryptophan. L-Serine + Indoleglycerol phosphate <=> L-Tryptophan + D-Glyceraldehyde 3-phosphate + H2O (R02722, EC 4.2.1.20). Catalysed by tryptophan synthase alpha chain: AD017_12050; tryptophan synthase beta chain: AD017_12055; tryptophan synthase beta chain: AD017_24810.

Ornithine-ammonia cycle (module M00978, partly present)
1. Ammonia <=> L-Glutamine. ATP + L-Glutamate + Ammonia <=> ADP + Orthophosphate + L-Glutamine (R00253, EC 6.3.1.2). Catalysed by glutamine synthetase: AD017_03005, AD017_03055.
2. L-Glutamine <=> Carbamoyl phosphate. 2 ATP + L-Glutamine + HCO3- + H2O <=> 2 ADP + Orthophosphate + L-Glutamate + Carbamoyl phosphate (R00575, EC 6.3.5.5). Catalysed by carbamoyl-phosphate synthase large subunit: carB (AD017_24660).
3. Carbamoyl phosphate <=> L-Citrulline. Carbamoyl phosphate + L-Ornithine <=> Orthophosphate + L-Citrulline (R01398, EC 2.1.3.3). Catalysed by ornithine carbamoyltransferase: AD017_01075.
4. L-Citrulline <=> N-(L-Arginino)succinate. ATP + L-Citrulline + L-Aspartate <=> AMP + Diphosphate + N-(L-Arginino)succinate (R01954, EC 6.3.4.5). Catalysed by argininosuccinate synthase: AD017_17495.
5. N-(L-Arginino)succinate <=> L-Arginine. N-(L-Arginino)succinate <=> Fumarate + L-Arginine (R01086, EC 4.3.2.1). Catalysed by argininosuccinate lyase: AD017_01065.
6. L-Arginine <=> CO2 + Ammonia. L-Arginine + 2 H2O <=> L-Ornithine + CO2 + 2 Ammonia (R13308, EC 3.5.3.27). Catalysed by arginine dihydrolase: AD017_16430.

Trehalose biosynthesis, D-glucose-1P => trehalose (module M00565, partly present)
1. D-Glucose 1-phosphate <=> ADP-glucose. ATP + D-Glucose 1-phosphate <=> Diphosphate + ADP-glucose (R00948, EC 2.7.7.27). Catalysed by glucose-1-phosphate adenylyltransferase: AD017_09040.
2. ADP-glucose <=> Amylose. Reaction R02421. No gene is listed for this step.
3. Amylose <=> Starch (R02110, EC 2.4.1.18). Catalysed by 1,4-alpha-glucan branching enzyme: AD017_18995; 1,4-alpha-glucan branching enzyme: AD017_19225.
4. Starch <=> Maltodextrin. Starch + n H2O <=> (n+1) Maltodextrin (R11261, EC 3.2.1.68). Catalysed by isoamylase: AD017_02360, AD017_19065.
5. Maltodextrin <=> 1-alpha-D-[(1->4)-alpha-D-Glucosyl](n-1)-alpha-D-glucopyranoside (R01824, EC 5.4.99.15). Catalysed by (1->4)-alpha-D-glucan 1-alpha-D-glucosylmutase: AD017_02365.
6. 1-alpha-D-[(1->4)-alpha-D-Glucosyl](n-1)-alpha-D-glucopyranoside <=> alpha,alpha-Trehalose. 1-alpha-D-[(1->4)-alpha-D-Glucosyl](n-1)-alpha-D-glucopyranoside + H2O <=> alpha,alpha-Trehalose + Maltodextrin (R11256, EC 3.2.1.141). Catalysed by maltooligosyltrehalose trehalohydrolase: AD017_02375.

Phenylalanine biosynthesis, chorismate => phenylpyruvate => phenylalanine (module M00024, partly present)
1. Chorismate <=> Prephenate (R01715, EC 5.4.99.5). Catalysed by chorismate mutase: AD017_07610, AD017_17655; chorismate mutase: AD017_00940.
2. Prephenate <=> Phenylpyruvate. Prephenate <=> Phenylpyruvate + H2O + CO2 (R01373, EC 4.2.1.51, 4.2.1.91). Catalysed by cyclohexadienyl dehydratase: AD017_26415; prephenate dehydratase: AD017_12845.
3. Phenylpyruvate <=> L-Phenylalanine. L-Phenylalanine + 2-Oxoglutarate <=> Phenylpyruvate + L-Glutamate (R00694, EC 2.6.1.9). Catalysed by histidinol-phosphate aminotransferase: AD017_02095, AD017_02620, AD017_12415.

dTDP-L-megosamine biosynthesis (module M00800, partly present)
1. dTDP-4-oxo-6-deoxy-D-glucose <=> dTDP-3,4-dioxo-2,6-dideoxy-D-glucose. dTDP-4-oxo-6-deoxy-D-glucose <=> dTDP-3,4-dioxo-2,6-dideoxy-D-glucose + H2O (R05518, EC 4.2.1.159). Catalysed by dTDP-4-dehydro-6-deoxy-alpha-D-glucopyranose 2,3-dehydratase: AD017_31290.
2. dTDP-3,4-dioxo-2,6-dideoxy-D-glucose <=> dTDP-3-amino-2,3,6-trideoxy-4-keto-D-glucose. dTDP-3,4-dioxo-2,6-dideoxy-D-glucose + L-Glutamate <=> dTDP-3-amino-2,3,6-trideoxy-4-keto-D-glucose + 2-Oxoglutarate (R06631, EC 2.6.1.-). Catalysed by dTDP-3-amino-2,3,6-trideoxy-4-keto-D-glucose/dTDP-3-amino-3,4,6-trideoxy-alpha-D-glucose/dTDP-2,6-dideoxy-D-kanosamine transaminase: AD017_31210.
3. dTDP-3-amino-2,3,6-trideoxy-4-keto-D-glucose <=> dTDP-3-N,N-dimethylamino-2,3,6-trideoxy-4-keto-D-glucose. Reaction R11045. No gene is listed for this step.
4. dTDP-3-N,N-dimethylamino-2,3,6-trideoxy-4-keto-D-glucose <=> dTDP-3-N,N-dimethylamino-4-oxo-2,3,6-trideoxy-L-allose (R11046, EC 5.1.3.-). Catalysed by 5-epimerase: AD017_31205.
5. dTDP-3-N,N-dimethylamino-4-oxo-2,3,6-trideoxy-L-allose <=> dTDP-L-megosamine. Reaction R11047. No gene is listed for this step.

Zeaxanthin biosynthesis, lycopene => beta-carotene => zeaxanthin (module M01045, partly present)
1. Lycopene <=> gamma-Carotene (R05341, EC 5.5.1.19). Catalysed by lycopene beta-cyclase: AD017_24970.
2. gamma-Carotene <=> beta-Carotene (R03824, EC 5.5.1.19). Catalysed by lycopene beta-cyclase: AD017_24970.
3. beta-Carotene <=> beta-Cryptoxanthin. Reaction R07558. No gene is listed for this step.
4. beta-Cryptoxanthin <=> Zeaxanthin. Reaction R07559. No gene is listed for this step.

Further reactions
- 3-Oxo-OPC8-CoA <=> OPC6-CoA. OPC6-CoA + Acetyl-CoA <=> CoA + 3-Oxo-OPC8-CoA (R07891, EC 2.3.1.16). Catalysed by acetyl-CoA acyltransferase: AD017_28475, AD017_06935, AD017_07755, AD017_23775, AD017_32055.
- 3-Oxo-OPC6-CoA <=> OPC4-CoA. OPC4-CoA + Acetyl-CoA <=> CoA + 3-Oxo-OPC6-CoA (R07895, EC 2.3.1.16). Catalysed by acetyl-CoA acyltransferase: AD017_28475, AD017_06935, AD017_07755, AD017_23775, AD017_32055.
- 3-Oxo-OPC4-CoA <=> (+)-7-Isojasmonic acid CoA. (+)-7-Isojasmonic acid CoA + Acetyl-CoA <=> CoA + 3-Oxo-OPC4-CoA (R07899, EC 2.3.1.16). Catalysed by acetyl-CoA acyltransferase: AD017_28475, AD017_06935, AD017_07755, AD017_23775, AD017_32055.
- Acetyl-CoA <=> Acetoacetyl-CoA. 2 Acetyl-CoA <=> CoA + Acetoacetyl-CoA (R00238, EC 2.3.1.16, 2.3.1.9). Catalysed by acetyl-CoA C-acetyltransferase: AD017_09470, AD017_10385, AD017_12745, AD017_14665, AD017_14885, AD017_18935, AD017_28365, AD017_28390, AD017_28475, AD017_28555; acetyl-CoA acyltransferase: AD017_28475, AD017_06935, AD017_07755, AD017_23775, AD017_32055.
- (5S,6S)-6-Amino-5-hydroxycyclohexa-1,3-diene-1-carboxylate <=> (1R,6S)-6-Amino-5-oxocyclohex-2-ene-1-carboxylate (R09707, EC 5.3.3.17). Catalysed by trans-2,3-dihydro-3-hydroxyanthranilate isomerase: AD017_08810.
- 5-Methylphenazine-1-carboxylate <=> Pyocyanine. 5-Methylphenazine-1-carboxylate + NADH + Oxygen <=> Pyocyanine + NAD+ + CO2 + H2O (R11346, EC 1.14.13.218). Catalysed by 5-methylphenazine-1-carboxylate 1-monooxygenase: AD017_08735.
- 2-Methoxy-6-all-trans-polyprenyl-1,4-benzoquinol <=> 5-Methoxy-2-methyl-3-(all-trans-polyprenyl)benzene-1,4-diol. S-Adenosyl-L-methionine + 2-Methoxy-6-all-trans-polyprenyl-1,4-benzoquinol <=> S-Adenosyl-L-homocysteine + 5-Methoxy-2-methyl-3-(all-trans-polyprenyl)benzene-1,4-diol (R09737, EC 2.1.1.201). Catalysed by demethylmenaquinone methyltransferase / 2-methoxy-6-polyprenyl-1,4-benzoquinol methylase: AD017_16720.
- D-Fructose 6-phosphate <=> D-Mannose 6-phosphate. D-Mannose 6-phosphate <=> D-Fructose 6-phosphate (R00772, EC 5.3.1.8). Catalysed by mannose-6-phosphate isomerase: AD017_18185.
- D-Mannose 6-phosphate <=> D-Mannose 1-phosphate (R01818, EC 5.4.2.8). Catalysed by phosphomannomutase: AD017_17885, manB (AD017_18170).
- D-Mannose 1-phosphate <=> GDP-mannose. GTP + D-Mannose 1-phosphate <=> Diphosphate + GDP-mannose (R00885, EC 2.7.7.13). Catalysed by mannose-1-phosphate guanylyltransferase: AD017_18125.
- Anthraniloyl-CoA <=> 2-Methylquinolin-4-ol. Anthraniloyl-CoA + 2 Malonyl-CoA <=> 2-Methylquinolin-4-ol + 3 CO2 + 3 CoA (R12049, EC 2.3.1.-). Catalysed by acyl carrier protein: AD017_04975.
- Indoleglycerol phosphate <=> Indole. Indoleglycerol phosphate <=> Indole + D-Glyceraldehyde 3-phosphate (R02340, EC 4.2.1.20). Catalysed by tryptophan synthase alpha chain: AD017_12050; tryptophan synthase beta chain: AD017_12055; tryptophan synthase beta chain: AD017_24810.
- L-Methionine <=> S-Adenosyl-L-methionine. Orthophosphate + Diphosphate + S-Adenosyl-L-methionine <=> ATP + L-Methionine + H2O (R00177, EC 2.5.1.6). Catalysed by S-adenosylmethionine synthetase: AD017_24695.
- L-4-Hydroxyphenylglycine + L-Arginine + L-Serine <=> Nocardicin G. 5 ATP + 3 L-4-Hydroxyphenylglycine + L-Arginine + L-Serine + H2O <=> 5 AMP + 5 Diphosphate + Nocardicin G + L-4-Hydroxyphenylglycyl-L-arginine (R10880). Catalysed by MbtH protein: AD017_04810.
- O-Phospho-L-serine <=> N-[(2S)-2-Amino-2-carboxyethyl]-L-glutamate. O-Phospho-L-serine + L-Glutamate <=> N-[(2S)-2-Amino-2-carboxyethyl]-L-glutamate + Orthophosphate (R11705, EC 2.5.1.140). Catalysed by N-(2-amino-2-carboxyethyl)-L-glutamate synthase: AD017_16240, AD017_23750, AD017_29455.
- 2-[(L-Alanin-3-ylcarbamoyl)methyl]-2-hydroxybutanedioate <=> 2-[(2-Aminoethylcarbamoyl)methyl]-2-hydroxybutanedioate. 2-[(L-Alanin-3-ylcarbamoyl)methyl]-2-hydroxybutanedioate <=> 2-[(2-Aminoethylcarbamoyl)methyl]-2-hydroxybutanedioate + CO2 (R12309, EC 4.1.1.117). Catalysed by 2-[(L-alanin-3-ylcarbamoyl)methyl]-2-hydroxybutanedioate decarboxylase: AD017_29425.
- 2-[(2-Aminoethylcarbamoyl)methyl]-2-hydroxybutanedioate <=> 2-[(L-Alanin-3-ylcarbamoyl)methyl]-3-(2-aminoethylcarbamoyl)-2-hydroxypropanoate. ATP + 2-[(2-Aminoethylcarbamoyl)methyl]-2-hydroxybutanedioate + L-2,3-Diaminopropanoate <=> AMP + Diphosphate + 2-[(L-Alanin-3-ylcarbamoyl)methyl]-3-(2-aminoethylcarbamoyl)-2-hydroxypropanoate (R12311, EC 6.3.2.55). Catalysed by 2-[(L-alanin-3-ylcarbamoyl)methyl]-3-(2-aminoethylcarbamoyl)-2-hydroxypropanoate/diaminobutyryl-citryl-ethanolamine synthase: AD017_29435.
- dTDP-3-methyl-4-oxo-2,6-dideoxy-D-glucose <=> dTDP-3-methyl-4-oxo-2,6-dideoxy-L-allose (R08934, EC 5.1.3.-). Catalysed by 5-epimerase: AD017_31205.
- dTDP-4-oxo-2,6-dideoxy-D-allose <=> dTDP-4-oxo-2,6-dideoxy-L-mannose (R06433, EC 5.1.3.-). Catalysed by 5-epimerase: AD017_31205.
- 2,7-Dihydroxy-5-methyl-1-naphthoate <=> 2-Hydroxy-7-methoxy-5-methyl-1-naphthoate. S-Adenosyl-L-methionine + 2,7-Dihydroxy-5-methyl-1-naphthoate <=> S-Adenosyl-L-homocysteine + 2-Hydroxy-7-methoxy-5-methyl-1-naphthoate (R10963, EC 2.1.1.303). Catalysed by 2,7-dihydroxy-5-methyl-1-naphthoate 7-O-methyltransferase: AD017_32745, AD017_33050.
- dTDP-3-oxo-4,6-dideoxy-D-glucose <=> dTDP-3-amino-3,4,6-trideoxy-D-glucose. dTDP-3-oxo-4,6-dideoxy-D-glucose + L-Glutamate <=> dTDP-3-amino-3,4,6-trideoxy-D-glucose + 2-Oxoglutarate (R06426, EC 2.6.1.106). Catalysed by dTDP-3-amino-2,3,6-trideoxy-4-keto-D-glucose/dTDP-3-amino-3,4,6-trideoxy-alpha-D-glucose/dTDP-2,6-dideoxy-D-kanosamine transaminase: AD017_31210.
- dTDP-3-oxo-2,6-dideoxy-D-glucose <=> dTDP-2,6-dideoxy-D-kanosamine (R08928). Catalysed by dTDP-3-amino-2,3,6-trideoxy-4-keto-D-glucose/dTDP-3-amino-3,4,6-trideoxy-alpha-D-glucose/dTDP-2,6-dideoxy-D-kanosamine transaminase: AD017_31210.
- delta-Carotene <=> alpha-Carotene (R06962, EC 5.5.1.19). Catalysed by lycopene beta-cyclase: AD017_24970.
- Fe-coproporphyrin III <=> Heme. Fe-coproporphyrin III + 2 Hydrogen peroxide <=> Heme + 2 CO2 + 4 H2O (R11522, EC 1.3.98.5). Catalysed by hydrogen peroxide-dependent heme synthase: AD017_02280.
- L-Arogenate <=> L-Phenylalanine. L-Arogenate <=> L-Phenylalanine + H2O + CO2 (R00691, EC 4.2.1.51, 4.2.1.91). Catalysed by cyclohexadienyl dehydratase: AD017_26415; prephenate dehydratase: AD017_12845.
- 3-Dehydroshikimate <=> 3,4-Dihydroxybenzoate. 3-Dehydroshikimate <=> 3,4-Dihydroxybenzoate + H2O (R01627, EC 4.2.1.118). Catalysed by 3-dehydroshikimate dehydratase: AD017_27805.
- L-Histidine => Hercynine. L-Histidine + 3 S-Adenosyl-L-methionine + H+ <=> Hercynine + 3 S-Adenosyl-L-homocysteine (R01169, EC 2.1.1.44). Catalysed by L-histidine Nalpha-methyltransferase: AD017_25025.
- gamma-L-Glutamyl-L-cysteine + Hercynine => gamma-L-Glutamyl-S-(hercyn-2-yl)-L-cysteine S-oxide. Hercynine + gamma-L-Glutamyl-L-cysteine + Oxygen <=> gamma-L-Glutamyl-S-(hercyn-2-yl)-L-cysteine S-oxide + H2O (R11013, EC 1.14.99.50). Catalysed by gamma-glutamyl hercynylcysteine S-oxide synthase: AD017_25015.
- trans,trans-Farnesyl diphosphate <=> di-trans,poly-cis-Undecaprenyl diphosphate. trans,trans-Farnesyl diphosphate + 8 Isopentenyl diphosphate <=> di-trans,poly-cis-Undecaprenyl diphosphate + 8 Diphosphate (R06447, EC 2.5.1.31). Catalysed by undecaprenyl diphosphate synthase: AD017_21615.
- Acyl-carrier protein + Malonyl-CoA <=> Malonyl-[acyl-carrier protein]. Malonyl-CoA + Acyl-carrier protein <=> CoA + Malonyl-[acyl-carrier protein] (R01626, EC 2.3.1.39). Catalysed by [acyl-carrier-protein] S-malonyltransferase: AD017_04965.
- Ultra-long-chain mono-unsaturated trans-2-enoyl-[acyl-carrier protein] <=> Ultra-long-chain mono-unsaturated acyl-[acyl-carrier protein]. Ultra-long-chain mono-unsaturated acyl-[acyl-carrier protein] + NAD+ <=> Ultra-long-chain mono-unsaturated trans-2-enoyl-[acyl-carrier protein] + NADH + H+ (R13269, EC 1.3.1.118). Catalysed by meromycolic acid enoyl-[acyl-carrier protein] reductase: AD017_26205.
- Ultra-long-chain di-unsaturated trans-2-enoyl-[acyl-carrier protein] <=> Ultra-long-chain di-unsaturated acyl-[acyl-carrier protein]. Ultra-long-chain di-unsaturated acyl-[acyl-carrier protein] + NAD+ <=> Ultra-long-chain di-unsaturated trans-2-enoyl-[acyl-carrier protein] + NADH + H+ (R13273, EC 1.3.1.118). Catalysed by meromycolic acid enoyl-[acyl-carrier protein] reductase: AD017_26205.
- Propanoyl-CoA + Malonyl-CoA <=> 3,5,7,9,11,13,15,17,19-Nonaoxo-henicosanoyl-[acp]. Propanoyl-CoA + 9 Malonyl-CoA + Acyl-carrier protein <=> 3,5,7,9,11,13,15,17,19-Nonaoxo-henicosanoyl-[acp] + 9 CO2 + 9 CoA (R06644, EC 2.3.1.-). Catalysed by minimal PKS ketosynthase (KS/KS alpha): AD017_31230; minimal PKS chain-length factor (CLF/KS beta): AD017_31235; minimal PKS acyl carrier protein: AD017_31240.
- 7,9,12-Decaketide intermediate 4 <=> 7,9,12-Decaketide intermediate 5. 7,9,12-Decaketide intermediate 4 + NADPH + H+ <=> 7,9,12-Decaketide intermediate 5 + NADP+ (R09264, EC 1.1.1.-). Catalysed by ketoreductase: AD017_31260.
- Acetyl-CoA <=> Malonyl-CoA. ATP + Acetyl-CoA + HCO3- <=> ADP + Orthophosphate + Malonyl-CoA (R00742, EC 6.4.1.2). Catalysed by acetyl-CoA carboxylase, biotin carboxylase subunit: AD017_27645; acetyl-CoA carboxylase biotin carboxyl carrier protein: AD017_27650, AD017_31250; acetyl-CoA/propionyl-CoA/long-chain acyl-CoA carboxylase, biotin carboxylase, biotin carboxyl carrier protein: AD017_08165, AD017_17920.
- Acetaldehyde <=> Acetate. Acetaldehyde + NAD+ + H2O <=> Acetate + NADH + H+ (R00710, EC 1.2.1.3). Catalysed by aldehyde dehydrogenase (NAD+): AD017_07990, AD017_08060, AD017_11970, AD017_19910, AD017_20345, AD017_26875, AD017_27485, AD017_28395, AD017_30300.
- Acetate <=> Acetyl-CoA. ATP + Acetate + CoA <=> AMP + Diphosphate + Acetyl-CoA (R00235, EC 6.2.1.1). Catalysed by acetyl-CoA synthetase: AD017_08205, AD017_11415, AD017_22470, AD017_23295.
- Propanoyl-CoA + Acetyl-CoA <=> 2-Methylacetoacetyl-CoA. Propanoyl-CoA + Acetyl-CoA <=> CoA + 2-Methylacetoacetyl-CoA (R00927, EC 2.3.1.16). Catalysed by acetyl-CoA acyltransferase: AD017_28475, AD017_06935, AD017_07755, AD017_23775, AD017_32055.
- cis-beta-D-Glucosyl-2-hydroxycinnamate <=> cis-2-Hydroxycinnamate. cis-beta-D-Glucosyl-2-hydroxycinnamate + H2O <=> cis-2-Hydroxycinnamate + D-Glucose (R04998, EC 3.2.1.21). Catalysed by beta-glucosidase: AD017_21835.
- Acetaldehyde <=> Acetate. Acetaldehyde + NADP+ + H2O <=> Acetate + NADPH + H+ (R00711, EC 1.2.1.-). Catalysed by aldehyde dehydrogenase: AD017_15000.
- Malonyl-CoA <=> Dodecanoyl-[acyl-carrier protein]. Malonyl-CoA + Acetyl-CoA <=> Dodecanoyl-[acyl-carrier protein] (R11671). Catalysed by 3-oxoacyl-[acyl-carrier protein] reductase: AD017_04295, AD017_07790, AD017_12315, fabG (AD017_14670), AD017_22990, AD017_23505, AD017_25795, AD017_27465, AD017_28085, AD017_28505, AD017_29540, AD017_32035, AD017_33090; [acyl-carrier-protein] S-malonyltransferase: AD017_04965.
- 7,9,12-Decaketide intermediate 3 <=> UWM6 (R09340). Catalysed by cyclase: AD017_31225.
- UWM6 <=> Rabelomycin (R09341). Catalysed by bifunctional hydroxylase/dehydrase: AD017_31220.
- Phosphoenolpyruvate + Glycerone <=> Pyruvate + Glycerone phosphate (R01012, EC 2.7.1.121). Catalysed by phosphoenolpyruvate---glycerone phosphotransferase subunit DhaK: AD017_04525, AD017_25000.
- Pyruvate <=> Phosphoenolpyruvate. ATP + Pyruvate <=> ADP + Phosphoenolpyruvate (R00200, EC 2.7.1.40). Catalysed by pyruvate kinase: AD017_02490.
- Pyruvate <=> Acetyl-CoA. Pyruvate + CoA + NAD+ <=> Acetyl-CoA + CO2 + NADH + H+ (R00209, EC 1.2.1.104). Catalysed by pyruvate dehydrogenase E1 component: AD017_03235, AD017_04945; dihydrolipoyl dehydrogenase: AD017_22725, AD017_26600; pyruvate dehydrogenase E2 component (dihydrolipoyllysine-residue acetyltransferase): AD017_22720.
- Pyruvate <=> Acetyl-CoA. 2 Reduced ferredoxin + Acetyl-CoA + CO2 + 2 H+ <=> 2 Oxidized ferredoxin + Pyruvate + CoA (R01196, EC 1.2.7.11). Catalysed by 2-oxoglutarate/2-oxoacid ferredoxin oxidoreductase subunit alpha: AD017_16820; 2-oxoglutarate/2-oxoacid ferredoxin oxidoreductase subunit beta: AD017_16815.
- Oxaloacetate <=> Phosphoenolpyruvate. GTP + Oxaloacetate <=> GDP + Phosphoenolpyruvate + CO2 (R00431, EC 4.1.1.32). Catalysed by phosphoenolpyruvate carboxykinase (GTP): AD017_13710.
- Oxaloacetate <=> Phosphoenolpyruvate. ITP + Oxaloacetate <=> IDP + Phosphoenolpyruvate + CO2 (R00726, EC 4.1.1.32). Catalysed by phosphoenolpyruvate carboxykinase (GTP): AD017_13710.
- Feruloyl-CoA <=> 4-Hydroxy-3-methoxyphenyl-beta-hydroxypropanoyl-CoA. Feruloyl-CoA + H2O <=> 4-Hydroxy-3-methoxyphenyl-beta-hydroxypropanoyl-CoA (R05772, EC 4.1.2.61). Catalysed by feruloyl-CoA hydratase/lyase: AD017_25695.
- 4-Hydroxy-3-methoxyphenyl-beta-hydroxypropanoyl-CoA <=> 4-Hydroxy-3-methoxy-benzaldehyde. 4-Hydroxy-3-methoxyphenyl-beta-hydroxypropanoyl-CoA <=> 4-Hydroxy-3-methoxy-benzaldehyde + Acetyl-CoA (R05773, EC 4.1.2.61). Catalysed by feruloyl-CoA hydratase/lyase: AD017_25695.
- Sinapyl alcohol <=> Syringyl lignin (R03919, EC 1.11.1.21). Catalysed by catalase-peroxidase: AD017_00570, AD017_18555.
- Dopamine <=> 3,4-Dihydroxyphenylacetaldehyde. Dopamine + H2O + Oxygen <=> 3,4-Dihydroxyphenylacetaldehyde + Ammonia + Hydrogen peroxide (R04300, EC 1.4.3.21). Catalysed by primary-amine oxidase: AD017_03640, AD017_23635.
- L-Tyrosine <=> 3-(4-Hydroxyphenyl)pyruvate. L-Tyrosine + 2-Oxoglutarate <=> 3-(4-Hydroxyphenyl)pyruvate + L-Glutamate (R00734, EC 2.6.1.9). Catalysed by histidinol-phosphate aminotransferase: AD017_02095, AD017_02620, AD017_12415.
- Coniferyl alcohol <=> Guaiacyl lignin (R02596, EC 1.11.1.21). Catalysed by catalase-peroxidase: AD017_00570, AD017_18555.
- 4-Coumaryl alcohol <=> p-Hydroxyphenyl lignin (R04007, EC 1.11.1.21). Catalysed by catalase-peroxidase: AD017_00570, AD017_18555.
- all-trans-Neurosporene <=> beta-Zeacarotene (R04801, EC 5.5.1.19). Catalysed by lycopene beta-cyclase: AD017_24970.
- Isopentenyl diphosphate + Geranyl diphosphate <=> 2-cis,6-trans-Farnesyl diphosphate. Geranyl diphosphate + Isopentenyl diphosphate <=> 2-cis,6-trans-Farnesyl diphosphate + Diphosphate (R08528, EC 2.5.1.68). Catalysed by short-chain Z-isoprenyl diphosphate synthase: AD017_09410.
- Dimethylallyl diphosphate <=> tRNA containing 6-isopentenyladenosine. Dimethylallyl diphosphate + tRNA adenine <=> Diphosphate + tRNA containing 6-isopentenyladenosine (R01122, EC 2.5.1.75). Catalysed by tRNA dimethylallyltransferase: AD017_05075.
- Dimethylallyl diphosphate <=> 1-Hydroxy-2-methyl-2-butenyl 4-diphosphate. Dimethylallyl diphosphate + 2 Oxidized ferredoxin + H2O <=> 1-Hydroxy-2-methyl-2-butenyl 4-diphosphate + 2 Reduced ferredoxin + 2 H+ (R08210, EC 1.17.7.4). Catalysed by 4-hydroxy-3-methylbut-2-en-1-yl diphosphate reductase: AD017_09330.
- Menaquinone <=> Menaquinol. Menaquinone + H+ + NADH <=> Menaquinol + NAD+ (R02964, EC 1.6.5.2). Catalysed by NAD(P)H dehydrogenase (quinone): AD017_10280, AD017_26410.
- Phenazine-1-carboxylate <=> 1-Hydroxyphenazine. Phenazine-1-carboxylate + NADH + Oxygen + H+ <=> 1-Hydroxyphenazine + NAD+ + CO2 + H2O (R11578, EC 1.14.13.218). Catalysed by 5-methylphenazine-1-carboxylate 1-monooxygenase: AD017_08735.
- Isochorismate <=> (2S,3S)-2,3-Dihydro-2,3-dihydroxybenzoate. Isochorismate + H2O <=> (2S,3S)-2,3-Dihydro-2,3-dihydroxybenzoate + Pyruvate (R03037, EC 3.3.2.1). Catalysed by bifunctional isochorismate lyase / aryl carrier protein: AD017_15940.
- (2S,3S)-2,3-Dihydro-2,3-dihydroxybenzoate <=> 2,3-Dihydroxybenzoate. (2S,3S)-2,3-Dihydro-2,3-dihydroxybenzoate + NAD+ <=> 2,3-Dihydroxybenzoate + NADH + H+ (R01505, EC 1.3.1.28). Catalysed by 2,3-dihydro-2,3-dihydroxybenzoate dehydrogenase: AD017_15925.
- 2,3-Dihydroxybenzoate <=> Enterochelin. 6 ATP + 3 2,3-Dihydroxybenzoate + 3 L-Serine <=> Enterochelin + 6 AMP + 6 Diphosphate (R07644, EC 6.3.2.14). Catalysed by bifunctional isochorismate lyase / aryl carrier protein: AD017_15940; enterobactin synthetase component D / holo-[acyl-carrier protein] synthase: AD017_25815; 2,3-dihydroxybenzoate---[aryl-carrier protein] ligase: entE (AD017_04800), entE (AD017_15935).
- Phylloquinol <=> Phylloquinone. Phylloquinone + NADH + H+ <=> Phylloquinol + NAD+ (R03816, EC 1.6.5.2). Catalysed by NAD(P)H dehydrogenase (quinone): AD017_10280, AD017_26410.
- Diacetyl <=> (S)-Acetoin. Diacetyl + NADH + H+ <=> (S)-Acetoin + NAD+ (R09078, EC 1.1.1.304). Catalysed by meso-butanediol dehydrogenase / (S,S)-butanediol dehydrogenase / diacetyl reductase: AD017_01255, AD017_12155.
- L-Valine <=> 3-Methyl-2-oxobutanoic acid. L-Valine + H2O + NAD+ <=> 3-Methyl-2-oxobutanoic acid + Ammonia + NADH + H+ (R01434, EC 1.4.1.9). Catalysed by leucine dehydrogenase: AD017_15405.
- L-Isoleucine <=> (S)-3-Methyl-2-oxopentanoic acid. L-Isoleucine + NAD+ + H2O <=> (S)-3-Methyl-2-oxopentanoic acid + Ammonia + NADH + H+ (R02196, EC 1.4.1.9). Catalysed by leucine dehydrogenase: AD017_15405.
- 2-Oxoglutarate <=> Succinyl-CoA. 2 Reduced ferredoxin + Succinyl-CoA + CO2 + 2 H+ <=> 2 Oxidized ferredoxin + 2-Oxoglutarate + CoA (R01197, EC 1.2.7.11, 1.2.7.3). Catalysed by 2-oxoglutarate/2-oxoacid ferredoxin oxidoreductase subunit alpha: AD017_16820; 2-oxoglutarate/2-oxoacid ferredoxin oxidoreductase subunit beta: AD017_16815.
- 2-Oxoglutarate <=> Succinyl-CoA. 2-Oxoglutarate + CoA + NAD+ <=> Succinyl-CoA + CO2 + NADH + H+ (R08549, EC 1.2.1.105). Catalysed by dihydrolipoyl dehydrogenase: AD017_22725, AD017_26600; multifunctional 2-oxoglutarate metabolism enzyme: kgd (AD017_18515).
- L-Glutamate <=> 2-Oxoglutarate. 2 L-Glutamate + NADP+ <=> L-Glutamine + 2-Oxoglutarate + NADPH + H+ (R00114, EC 1.4.1.13). Catalysed by glutamate synthase (NADPH) large chain: AD017_20235, AD017_20885; glutamate synthase (NADPH) small chain: gltD (AD017_20880).
- L-Glutamate <=> L-Glutamyl 5-phosphate. ATP + L-Glutamate <=> ADP + L-Glutamyl 5-phosphate (R00239, EC 2.7.2.11). Catalysed by glutamate 5-kinase: AD017_21125.
- L-Glutamate <=> N-Acetyl-L-glutamate. Acetyl-CoA + L-Glutamate <=> CoA + N-Acetyl-L-glutamate (R00259, EC 2.3.1.1). Catalysed by amino-acid N-acetyltransferase: AD017_05285; glutamate N-acetyltransferase / amino-acid N-acetyltransferase: AD017_01090.
- N-Acetyl-L-glutamate <=> N-Acetyl-L-glutamate 5-phosphate. ATP + N-Acetyl-L-glutamate <=> ADP + N-Acetyl-L-glutamate 5-phosphate (R02649, EC 2.7.2.8). Catalysed by acetylglutamate kinase: AD017_01085.
- L-Glutamate + L-Aspartate 4-semialdehyde <=> 2-Oxoglutarate + L-2,4-Diaminobutanoate (R06977, EC 2.6.1.76). Catalysed by diaminobutyrate-2-oxoglutarate transaminase: AD017_15520.
- Uroporphyrinogen I <=> Coproporphyrinogen I. Uroporphyrinogen I <=> Coproporphyrinogen I + 4 CO2 (R04972, EC 4.1.1.37). Catalysed by uroporphyrinogen decarboxylase: AD017_02300.
- Coproporphyrinogen III <=> Coproporphyrin III. Coproporphyrinogen III + 3 Oxygen <=> Coproporphyrin III + 3 Hydrogen peroxide (R04178, EC 1.3.3.15). Catalysed by protoporphyrinogen/coproporphyrinogen III oxidase: AD017_02295, AD017_31350.
- Protoporphyrin <=> Magnesium protoporphyrin. ATP + Protoporphyrin + Magnesium cation + H2O <=> ADP + Orthophosphate + Magnesium protoporphyrin + 2 H+ (R03877, EC 6.6.1.1). Catalysed by magnesium chelatase subunit D: AD017_22495; magnesium chelatase subunit I: AD017_26400.
- Heme <=> Heme O. Heme + H2O + trans,trans-Farnesyl diphosphate <=> Heme O + Diphosphate (R07411, EC 2.5.1.141). Catalysed by heme o synthase: AD017_24860.
- Heme O <=> Heme A. Heme O + H2O + 2 Acceptor <=> Heme A + 2 Reduced acceptor (R07412, EC 1.17.99.9). Catalysed by heme a synthase: AD017_24895.
- Heme <=> Biliverdin. Heme + 6 Reduced ferredoxin + 3 Oxygen + 6 H+ <=> Biliverdin + Fe2+ + CO + 6 Oxidized ferredoxin + 3 H2O (R11579, EC 1.14.15.20). Catalysed by heme oxygenase (biliverdin-producing, ferredoxin): AD017_23615.
- 3-Phospho-D-glycerate <=> 3-Phospho-D-glyceroyl phosphate. ATP + 3-Phospho-D-glycerate <=> ADP + 3-Phospho-D-glyceroyl phosphate (R01512, EC 2.7.2.3). Catalysed by phosphoglycerate kinase: pgk (AD017_24785).
- 3-Phospho-D-glycerate <=> 3-Phosphonooxypyruvate. 3-Phospho-D-glycerate + NAD+ <=> 3-Phosphonooxypyruvate + NADH + H+ (R01513, EC 1.1.1.95). Catalysed by D-3-phosphoglycerate dehydrogenase / 2-oxoglutarate reductase: AD017_19470, AD017_27560.
- L-Serine <=> Pyruvate. L-Serine <=> Pyruvate + Ammonia (R00220, EC 4.3.1.17, 4.3.1.19). Catalysed by L-serine dehydratase: AD017_07350; threonine dehydratase: AD017_06635, AD017_09445, AD017_18105.
- L-Serine <=> O-Phospho-L-serine. O-Phospho-L-serine + H2O <=> L-Serine + Orthophosphate (R00582, EC 3.1.3.3). Catalysed by phosphoserine phosphatase: AD017_07395.
- O-Phospho-L-serine <=> 3-Phosphonooxypyruvate. O-Phospho-L-serine + 2-Oxoglutarate <=> 3-Phosphonooxypyruvate + L-Glutamate (R04173, EC 2.6.1.52). Catalysed by phosphoserine aminotransferase: AD017_10540.
- L-Serine <=> L-Cysteine. L-Serine + Hydrogen sulfide <=> L-Cysteine + H2O (R00891, EC 4.2.1.22). Catalysed by cystathionine beta-synthase: AD017_09460, AD017_24075.
- L-Serine <=> L-Cystathionine. L-Serine + L-Homocysteine <=> L-Cystathionine + H2O (R01290, EC 4.2.1.22). Catalysed by cystathionine beta-synthase: AD017_09460, AD017_24075.
- L-Cystathionine <=> L-Cysteine. L-Cystathionine + H2O <=> L-Cysteine + Ammonia + 2-Oxobutanoate (R01001, EC 4.4.1.1). Catalysed by cystathionine gamma-lyase: AD017_19615.
- L-Cystathionine <=> L-Homocysteine. L-Cystathionine + H2O <=> L-Homocysteine + Ammonia + Pyruvate (R01286, EC 4.4.1.13). Catalysed by cysteine-S-conjugate beta-lyase: AD017_17845.
- L-Homocysteine <=> L-Methionine. 5-Methyltetrahydrofolate + L-Homocysteine <=> Tetrahydrofolate + L-Methionine (R00946, EC 2.1.1.13). Catalysed by 5-methyltetrahydrofolate--homocysteine methyltransferase: metH (AD017_26495).
- 2-(2'-Methylthio)ethylmalic acid <=> 3-(2'-Methylthio)ethylmalic acid (R08620, EC 4.2.1.170). Catalysed by 3-isopropylmalate/(R)-2-methylmalate dehydratase large subunit: AD017_01605, AD017_19525.
- 2-Oxo-5-methylthiopentanoic acid <=> Homomethionine. 2-Oxo-5-methylthiopentanoic acid + L-Amino acid <=> Homomethionine + 2-Oxo acid (R08622, EC 2.6.1.-). Catalysed by branched-chain amino acid aminotransferase: AD017_22760.
- L-Homocysteine <=> L-Methionine. 5-Methyltetrahydropteroyltri-L-glutamate + L-Homocysteine <=> Tetrahydropteroyltri-L-glutamate + L-Methionine (R04405, EC 2.1.1.14). Catalysed by 5-methyltetrahydropteroyltriglutamate--homocysteine methyltransferase: AD017_15875.
- D-Glycerate <=> 2-Phospho-D-glycerate. D-Glycerate + ATP <=> 2-Phospho-D-glycerate + ADP (R08572, EC 2.7.1.165). Catalysed by glycerate 2-kinase: AD017_22780, AD017_25180.
- 2-Phospho-D-glycerate <=> Phosphoenolpyruvate. 2-Phospho-D-glycerate <=> Phosphoenolpyruvate + H2O (R00658, EC 4.2.1.11). Catalysed by enolase 1/2/3: eno (AD017_09600).
- 2-Phospho-D-glycerate <=> 3-Phospho-D-glycerate (R01518, EC 5.4.2.11). Catalysed by 2,3-bisphosphoglycerate-dependent phosphoglycerate mutase: AD017_16440; 2,3-bisphosphoglycerate-dependent phosphoglycerate mutase: AD017_02345.
- Ammonia <=> L-Glutamine. L-Glutamine + H2O <=> L-Glutamate + Ammonia (R00256, EC 3.5.1.2, 6.3.5.5). Catalysed by glutaminase: AD017_26720, AD017_26725; carbamoyl-phosphate synthase large subunit: carB; phosphoribosylformylglycinamidine synthase subunit PurQ / glutaminase: AD017_11280.
- L-Proline <=> (S)-1-Pyrroline-5-carboxylate. L-Proline + NAD+ <=> (S)-1-Pyrroline-5-carboxylate + NADH + H+ (R01248, EC 1.5.1.2). Catalysed by pyrroline-5-carboxylate reductase: AD017_16475.
- L-Proline <=> (S)-1-Pyrroline-5-carboxylate. L-Proline + NADP+ <=> (S)-1-Pyrroline-5-carboxylate + NADPH + H+ (R01251, EC 1.5.1.2). Catalysed by pyrroline-5-carboxylate reductase: AD017_16475.
- L-Proline <=> (S)-1-Pyrroline-5-carboxylate. L-Proline + Quinone <=> (S)-1-Pyrroline-5-carboxylate + Hydroquinone (R01253, EC 1.5.5.2). Catalysed by RHH-type transcriptional regulator, proline utilization regulon repressor / proline dehydrogenase / delta 1-pyrroline-5-carboxylate dehydrogenase: AD017_00250.
- ATP + Glycerol <=> ADP + sn-Glycerol 3-phosphate (R00847, EC 2.7.1.30). Catalysed by glycerol kinase: glpK (AD017_06595), glpK (AD017_06610).
- Links sn-Glycerol 3-phosphate and Glycerol. sn-Glycerol 3-phosphate + H2O <=> Glycerol + Orthophosphate (R00841, EC 3.1.3.21). Catalysed by glycerol-1-phosphatase: AD017_01025.
- Links Glycerol and Glycerone. Glycerol + NAD+ <=> Glycerone + NADH + H+ (R01034, EC 1.1.1.6). Catalysed by glycerol dehydrogenase: AD017_15445.
- Links 1-Acylglycerol and Glycerol. 1-Acylglycerol + H2O <=> Glycerol + Fatty acid (R01351, EC 3.1.1.23). Catalysed by acylglycerol lipase: AD017_10845.
- Links D-Glyceraldehyde and D-Glycerate. D-Glyceraldehyde + NAD+ + H2O <=> D-Glycerate + NADH + H+ (R01752, EC 1.2.1.3). Catalysed by aldehyde dehydrogenase (NAD+): AD017_07990, AD017_08060, AD017_11970, AD017_19910, AD017_20345, AD017_26875, AD017_27485, AD017_28395, AD017_30300.
- CDP-diacylglycerol <=> Phosphatidylserine. CDP-diacylglycerol + L-Serine <=> CMP + Phosphatidylserine (R01800, EC 2.7.8.8). Catalysed by CDP-diacylglycerol---serine O-phosphatidyltransferase: AD017_15750.
- Phosphatidylserine <=> Phosphatidylethanolamine. Phosphatidylserine <=> Phosphatidylethanolamine + CO2 (R02055, EC 4.1.1.65). Catalysed by phosphatidylserine decarboxylase: AD017_15745.
- Phosphatidate <=> CDP-diacylglycerol. CTP + Phosphatidate <=> Diphosphate + CDP-diacylglycerol (R01799, EC 2.7.7.41). Catalysed by phosphatidate cytidylyltransferase: AD017_05725.
- Phosphatidate <=> 1-Acyl-sn-glycerol 3-phosphate. Phosphatidate + CoA <=> 1-Acyl-sn-glycerol 3-phosphate + Acyl-CoA (R02241, EC 2.3.1.51). Catalysed by 1-acyl-sn-glycerol-3-phosphate acyltransferase: AD017_00930, AD017_02955, AD017_14235, AD017_19605.
- Links Triacylglycerol and 1,2-Diacyl-sn-glycerol. Triacylglycerol + CoA <=> 1,2-Diacyl-sn-glycerol + Acyl-CoA (R02251, EC 2.3.1.20). Catalysed by wax synthase / diacylglycerol O-acyltransferase: AD017_03500, AD017_07905, AD017_18305.
